One subsystem of Model Exported from COBRA Toolbox (bnsb-lab-iith/NAViFluX), a genome-scale metabolic model of an organism or community that the file does not name: 45 reactions and 23 genes.

1. Succinate semialdehyde + NADP+ + H2O => Succinate + NADPH + H+
   H2O + NADP+ + Succinate semialdehyde -> NADPH + Succinate + H+  (cytosol)
   Genes: CNAG_04467 or CNAG_02377 or CNAG_01027

2. 3-Methoxy-4-hydroxyphenylacetaldehyde + NADP+ + H2O <=> Homovanillate + NADPH + H+
   H2O + NADP+ + 3-Methoxy-4-hydroxyphenylacetaldehyde <-> NADPH + H+ + Homovanillate  (unknownCompartment3)
   Genes: CNAG_01078 or CNAG_06628 or CNAG_03269

3. L-Tyrosine => Tyramine + CO2
   L-Tyrosine -> CO2 + Tyramine  (cytosol)
   Genes: CNAG_00966

4. Tyramine + H2O + Oxygen => 4-Hydroxyphenylacetaldehyde + Ammonia + Hydrogen peroxide
   H2O + Oxygen + Tyramine -> Ammonia + Hydrogen peroxide + 4-Hydroxyphenylacetaldehyde  (cytosol)
   Genes: CNAG_05027 or CNAG_05114

5. 4-Hydroxyphenylacetaldehyde + NADP+ + H2O <=> 4-Hydroxyphenylacetate + NADPH + H+
   H2O + NADP+ + 4-Hydroxyphenylacetaldehyde <-> NADPH + H+ + 4-Hydroxyphenylacetate  (cytosol)
   Genes: CNAG_01078 or CNAG_06628 or CNAG_03269

6. 4-Hydroxyphenylacetaldehyde + NAD+ + H2O => 4-Hydroxyphenylacetate + NADH + H+
   H2O + NAD+ + 4-Hydroxyphenylacetaldehyde -> NADH + H+ + 4-Hydroxyphenylacetate  (cytosol)
   Genes: CNAG_03269 or CNAG_06628 or CNAG_01078

7. 3,4-Dihydroxymandelaldehyde + NAD+ + H2O => 3,4-Dihydroxymandelate + NADH + H+
   H2O + NAD+ + 3,4-Dihydroxymandelaldehyde -> NADH + H+ + 3,4-Dihydroxymandelate  (unknownCompartment3)
   Genes: CNAG_01078 or CNAG_06628 or CNAG_03269

8. 3,4-Dihydroxymandelaldehyde + NADP+ + H2O <=> 3,4-Dihydroxymandelate + NADPH + H+
   H2O + NADP+ + 3,4-Dihydroxymandelaldehyde <-> NADPH + H+ + 3,4-Dihydroxymandelate  (unknownCompartment3)
   Genes: CNAG_06628 or CNAG_01078 or CNAG_03269

9. L-Tyrosine + 2-Oxoglutarate <=> 3-(4-Hydroxyphenyl)pyruvate + L-Glutamate
   2-Oxoglutarate + L-Tyrosine <-> L-Glutamate + 3-(4-Hydroxyphenyl)pyruvate  (cytosol)
   Genes: CNAG_05676 or CNAG_05820 or CNAG_03812 or CNAG_05676 or CNAG_03828 or CNAG_06555 or CNAG_03808

10. L-Noradrenaline + H2O + Oxygen <=> 3,4-Dihydroxymandelaldehyde + Ammonia + Hydrogen peroxide
   H2O + Oxygen + L-Noradrenaline <-> Ammonia + Hydrogen peroxide + 3,4-Dihydroxymandelaldehyde  (cytosol)
   Genes: CNAG_05027

11. L-Adrenaline + H2O + Oxygen <=> 3,4-Dihydroxymandelaldehyde + Methylamine + Hydrogen peroxide
   H2O + Oxygen + L-Adrenaline <-> Hydrogen peroxide + Methylamine + 3,4-Dihydroxymandelaldehyde  (cytosol)
   Genes: CNAG_05027

12. L-Metanephrine + H2O + Oxygen <=> 3-Methoxy-4-hydroxyphenylglycolaldehyde + Hydrogen peroxide + Methylamine
   H2O + Oxygen + L-Metanephrine <-> Hydrogen peroxide + Methylamine + 3-Methoxy-4-hydroxyphenylglycolaldehyde  (cytosol)
   Genes: CNAG_05027

13. 3-Methoxy-4-hydroxyphenylglycolaldehyde + NADP+ + H2O <=> 3-Methoxy-4-hydroxymandelate + NADPH + H+
   H2O + NADP+ + 3-Methoxy-4-hydroxyphenylglycolaldehyde <-> NADPH + H+ + 3-Methoxy-4-hydroxymandelate  (cytosol)
   Genes: CNAG_03269 or CNAG_06628 or CNAG_01078

14. 3-Methoxy-4-hydroxyphenylglycolaldehyde + NAD+ + H2O => 3-Methoxy-4-hydroxymandelate + NADH + H+
   H2O + NAD+ + 3-Methoxy-4-hydroxyphenylglycolaldehyde -> NADH + H+ + 3-Methoxy-4-hydroxymandelate  (cytosol)
   Genes: CNAG_06628 or CNAG_01078 or CNAG_03269

15. L-Normetanephrine + H2O + Oxygen <=> 3-Methoxy-4-hydroxyphenylglycolaldehyde + Ammonia + Hydrogen peroxide
   H2O + Oxygen + L-Normetanephrine <-> Ammonia + Hydrogen peroxide + 3-Methoxy-4-hydroxyphenylglycolaldehyde  (cytosol)
   Genes: CNAG_05027

16. 3,4-Dihydroxymandelaldehyde + NAD+ + H2O => 3,4-Dihydroxymandelate + NADH + H+
   H2O + NAD+ + 3,4-Dihydroxymandelaldehyde -> NADH + H+ + 3,4-Dihydroxymandelate  (cytosol)
   Genes: CNAG_06628 or CNAG_03269 or CNAG_01078

17. 3,4-Dihydroxymandelaldehyde + NADP+ + H2O <=> 3,4-Dihydroxymandelate + NADPH + H+
   H2O + NADP+ + 3,4-Dihydroxymandelaldehyde <-> NADPH + H+ + 3,4-Dihydroxymandelate  (cytosol)
   Genes: CNAG_06628 or CNAG_01078 or CNAG_03269

18. 3,4-Dihydroxyphenylethyleneglycol + NAD+ <=> 3,4-Dihydroxymandelaldehyde + NADH + H+
   NAD+ + 3,4-Dihydroxyphenylethyleneglycol <-> NADH + H+ + 3,4-Dihydroxymandelaldehyde  (cytosol)
   Genes: CNAG_06035 or CNAG_05723 or CNAG_02489 or CNAG_07745 or CNAG_06168

19. Oxygen + L-Tyrosine <=> H2O + Dopaquinone
   Oxygen + L-Tyrosine <-> H2O + Dopaquinone  (cytosol)
   Genes: CNAG_03009

20. Dopaquinone <=> 2-Carboxy-2,3-dihydro-5,6-dihydroxyindole
   Dopaquinone <-> 2-Carboxy-2,3-dihydro-5,6-dihydroxyindole  (cytosol)

21. L-Dopachrome + 3,4-Dihydroxy-L-phenylalanine <=> 2-Carboxy-2,3-dihydro-5,6-dihydroxyindole + Dopaquinone
   3,4-Dihydroxy-L-phenylalanine + L-Dopachrome <-> Dopaquinone + 2-Carboxy-2,3-dihydro-5,6-dihydroxyindole  (cytosol)

22. Oxygen + 2 3,4-Dihydroxy-L-phenylalanine <=> 2 Dopaquinone + 2 H2O
   Oxygen + 2 3,4-Dihydroxy-L-phenylalanine <-> 2 H2O + 2 Dopaquinone  (cytosol)
   Genes: CNAG_03009

23. Succinate semialdehyde + NADP+ + H2O => Succinate + NADPH + H+
   H2O + NADP+ + Succinate semialdehyde -> NADPH + Succinate + H+  (unknownCompartment3)
   Genes: CNAG_04467 or CNAG_02377 or CNAG_01027

24. L-Dopachrome <=> 5,6-Dihydroxyindole + CO2
   L-Dopachrome <-> CO2 + 5,6-Dihydroxyindole  (cytosol)

25. 2 5,6-Dihydroxyindole + Oxygen <=> 2 Indole-5,6-quinone + 2 H2O
   Oxygen + 2 5,6-Dihydroxyindole <-> 2 H2O + 2 Indole-5,6-quinone  (cytosol)
   Genes: CNAG_03009

26. 2 Indole-5,6-quinone <=> Eumelanin
   2 Indole-5,6-quinone <-> Eumelanin  (cytosol)

27. 4-Hydroxyphenylacetaldehyde + NAD+ + H2O => 4-Hydroxyphenylacetate + NADH + H+
   H2O + NAD+ + 4-Hydroxyphenylacetaldehyde -> NADH + H+ + 4-Hydroxyphenylacetate  (unknownCompartment3)
   Genes: CNAG_06628 or CNAG_01078 or CNAG_03269

28. 4-Hydroxyphenylacetaldehyde + NADP+ + H2O <=> 4-Hydroxyphenylacetate + NADPH + H+
   H2O + NADP+ + 4-Hydroxyphenylacetaldehyde <-> NADPH + H+ + 4-Hydroxyphenylacetate  (unknownCompartment3)
   Genes: CNAG_01078 or CNAG_03269 or CNAG_06628

29. 3,4-Dihydroxyphenylacetaldehyde + NAD+ + H2O => 3,4-Dihydroxyphenylacetate + NADH + H+
   H2O + NAD+ + 3,4-Dihydroxyphenylacetaldehyde -> NADH + H+ + 3,4-Dihydroxyphenylacetate  (unknownCompartment3)
   Genes: CNAG_06628 or CNAG_01078 or CNAG_03269

30. 3,4-Dihydroxyphenylacetaldehyde + NADP+ + H2O <=> 3,4-Dihydroxyphenylacetate + NADPH + H+
   H2O + NADP+ + 3,4-Dihydroxyphenylacetaldehyde <-> NADPH + H+ + 3,4-Dihydroxyphenylacetate  (unknownCompartment3)
   Genes: CNAG_06628 or CNAG_01078 or CNAG_03269

31. Oxygen + 2 L-Tyrosine <=> 2 3,4-Dihydroxy-L-phenylalanine
   Oxygen + 2 L-Tyrosine <-> 2 3,4-Dihydroxy-L-phenylalanine  (cytosol)
   Genes: CNAG_03009

32. 3,4-Dihydroxy-L-phenylalanine <=> Dopamine + CO2
   3,4-Dihydroxy-L-phenylalanine <-> CO2 + Dopamine  (cytosol)
   Genes: CNAG_00966

33. Dopamine + H2O + Oxygen <=> 3,4-Dihydroxyphenylacetaldehyde + Ammonia + Hydrogen peroxide
   H2O + Oxygen + Dopamine <-> Ammonia + Hydrogen peroxide + 3,4-Dihydroxyphenylacetaldehyde  (cytosol)
   Genes: CNAG_05114 or CNAG_05027

34. 3,4-Dihydroxyphenylacetaldehyde + NADP+ + H2O <=> 3,4-Dihydroxyphenylacetate + NADPH + H+
   H2O + NADP+ + 3,4-Dihydroxyphenylacetaldehyde <-> NADPH + H+ + 3,4-Dihydroxyphenylacetate  (cytosol)
   Genes: CNAG_03269 or CNAG_01078 or CNAG_06628

35. 3,4-Dihydroxyphenylacetaldehyde + NAD+ + H2O => 3,4-Dihydroxyphenylacetate + NADH + H+
   H2O + NAD+ + 3,4-Dihydroxyphenylacetaldehyde -> NADH + H+ + 3,4-Dihydroxyphenylacetate  (cytosol)
   Genes: CNAG_03269 or CNAG_01078 or CNAG_06628

36. Oxygen + L-Tyrosine + 2 H+ <=> H2O + 3,4-Dihydroxy-L-phenylalanine
   Oxygen + 2 H+ + L-Tyrosine <-> H2O + 3,4-Dihydroxy-L-phenylalanine  (cytosol)
   Genes: CNAG_03009

37. 3-Methoxy-4-hydroxyphenylglycolaldehyde + NADP+ + H2O <=> 3-Methoxy-4-hydroxymandelate + NADPH + H+
   H2O + NADP+ + 3-Methoxy-4-hydroxyphenylglycolaldehyde <-> NADPH + H+ + 3-Methoxy-4-hydroxymandelate  (unknownCompartment3)
   Genes: CNAG_01078 or CNAG_03269 or CNAG_06628

38. 3-Methoxy-4-hydroxyphenylglycolaldehyde + NAD+ + H2O => 3-Methoxy-4-hydroxymandelate + NADH + H+
   H2O + NAD+ + 3-Methoxy-4-hydroxyphenylglycolaldehyde -> NADH + H+ + 3-Methoxy-4-hydroxymandelate  (unknownCompartment3)
   Genes: CNAG_06628 or CNAG_03269 or CNAG_01078

39. 2,5-Dihydroxybenzoate + Hydrogen peroxide <=> Gentisate aldehyde + Oxygen + H2O
   Hydrogen peroxide + 2,5-Dihydroxybenzoate <-> H2O + Oxygen + Gentisate aldehyde  (cytosol)
   Genes: CNAG_02030 or CNAG_05731

40. Succinate semialdehyde + NAD+ + H2O => Succinate + NADH + H+
   H2O + NAD+ + Succinate semialdehyde -> NADH + Succinate + H+  (unknownCompartment3)
   Genes: CNAG_02377 or CNAG_04467 or CNAG_01027

41. 3-Methoxy-4-hydroxyphenylacetaldehyde + NAD+ + H2O => Homovanillate + NADH + H+
   H2O + NAD+ + 3-Methoxy-4-hydroxyphenylacetaldehyde -> NADH + H+ + Homovanillate  (unknownCompartment3)
   Genes: CNAG_06628 or CNAG_03269 or CNAG_01078

42. 3-Methoxytyramine + H2O + Oxygen <=> 3-Methoxy-4-hydroxyphenylacetaldehyde + Hydrogen peroxide + Ammonia
   H2O + Oxygen + 3-Methoxytyramine <-> Ammonia + Hydrogen peroxide + 3-Methoxy-4-hydroxyphenylacetaldehyde  (cytosol)
   Genes: CNAG_05027

43. 3-Methoxy-4-hydroxyphenylacetaldehyde + NAD+ + H2O => Homovanillate + NADH + H+
   H2O + NAD+ + 3-Methoxy-4-hydroxyphenylacetaldehyde -> NADH + H+ + Homovanillate  (cytosol)
   Genes: CNAG_03269 or CNAG_01078 or CNAG_06628

44. 3-Methoxy-4-hydroxyphenylacetaldehyde + NADP+ + H2O <=> Homovanillate + NADPH + H+
   H2O + NADP+ + 3-Methoxy-4-hydroxyphenylacetaldehyde <-> NADPH + H+ + Homovanillate  (cytosol)
   Genes: CNAG_06628 or CNAG_01078 or CNAG_03269

45. Succinate semialdehyde + NAD+ + H2O => Succinate + NADH + H+
   H2O + NAD+ + Succinate semialdehyde -> NADH + Succinate + H+  (cytosol)
   Genes: CNAG_02377 or CNAG_04467 or CNAG_01027

Subsystem: Tyrosine metabolism